Oscillatoria-nigro-viridis (paromita98/RECONSTRUCTION-OF-GENOME-SCALE-METABOLIC-MODEL): L-tyrosine biosynthesis I
Organism: an organism or community that the file does not name
3 reactions and 1 gene.

- 2-Oxoglutarate + L-Tryptophan <=> L-Glutamate + Indolepyruvate in the cytosol. L-Tryptophan:2-oxoglutarate aminotransferase (EC 2.6.1.1, 2.6.1.57, 2.6.1.27), encoded by NC_019729_1_1965536_1966696.
- 2-Oxoglutarate + 5-Hydroxy-L-tryptophan <=> L-Glutamate + 5-Hydroxyindolepyruvate in the cytosol. 5-Hydroxy-L-tryptophan:2-oxoglutarate aminotransferase (EC 2.6.1.1, 2.6.1.57, 2.6.1.27), encoded by NC_019729_1_1965536_1966696.
- Chorismate => Prephenate in the cytosol. Chorismate pyruvatemutase (EC 5.4.99.5), no gene assigned.